GCF_000020425.1-checkpoint (canc1993/cheshire-gapfilling): Alternate Carbon Metabolism
Organism: an organism or community that the file does not name
85 reactions and 62 genes.
The model file names no subsystems; reactions are grouped by the subsystem or pathway that their identifiers have in BiGG, VMH, KEGG or MetaCyc, so a group may be only a fragment of its pathway.

reaction | equation | compartment | EC | gene rule | PMID
S-Propane-1,2-diol facilitated transport | (S)-Propane-1,2-diol [extracellular space] ⇌ (S)-Propane-1,2-diol [cytosol] | several | - | - | -
Lacaldehyde reductase (S-propane-1,2-diol forming) | H+ + L-Lactaldehyde + NADH ⇌ (S)-Propane-1,2-diol + NAD+ | cytosol | 1.1.1.77 | G_WP_012576947_1 or WP_012578236.1 | -
2-dehydro-D-gluconate reductase (NADH) | H+ + NADH + 2-Dehydro-D-gluconate → D-Gluconate + NAD+ | cytosol | - | WP_077323679.1 | -
5-dehydro-D-gluconate reductase | 5-Dehydro-D-gluconate + H+ + NADPH ⇌ D-Gluconate + NADP+ | cytosol | 1.1.1.69 | WP_012577421.1 | -
2-dehydro-D-gluconate reductase (NADPH) | H+ + NADPH + 2-Dehydro-D-gluconate → D-Gluconate + NADP+ | cytosol | 1.1.1.215 | WP_077323679.1 | -
Arabinose-5-phosphate isomerase | D-Ribulose 5-phosphate ⇌ D-Arabinose 5-phosphate | cytosol | 5.3.1.13 | WP_012576482.1 | -
Arbutin 6-phosphate glucohydrolase | Arbutin 6-phosphate + H2O → D-Glucose 6-phosphate + Hydroquinone | cytosol | 3.2.1.86 | WP_012578189.1 | -
Phosphoglucomutase | D-Glucose 1-phosphate ⇌ D-Glucose 6-phosphate | cytosol | 5.4.2.5 | G_WP_012576599_1 or WP_012578303.1 or WP_012578445.1 | -
N-Acetylneuraminate lyase | N-Acetylneuraminate → N-Acetyl-D-mannosamine + Pyruvate | cytosol | 4.1.3.3 | WP_012578306.1 | -
N-acetyl-D-mannosamine kinase | N-Acetyl-D-mannosamine + ATP → N-Acetyl-D-mannosamine 6-phosphate + ADP + H+ | cytosol | 2.7.1.60 | G_WP_012576970_1 or WP_012576977.1 or WP_012577251.1 | -
N-acetylmannosamine 6-phosphate epimerase | N-Acetyl-D-mannosamine 6-phosphate ⇌ N-Acetyl-D-glucosamine 6-phosphate | cytosol | 5.1.3.9 | G_WP_012577043_1 or WP_012578624.1 | -
N-acetylglucosamine-6-phosphate deacetylase | N-Acetyl-D-glucosamine 6-phosphate + H2O → Acetate + D-Glucosamine 6-phosphate | cytosol | 3.5.1.25 | WP_012577253.1 | -
Glucosamine-6-phosphate deaminase | D-Glucosamine 6-phosphate + H2O → D-Fructose 6-phosphate + Ammonium | cytosol | 3.5.99.6 | WP_012577252.1 | -
Mannitol-1-phosphate 5-dehydrogenase | D-Mannitol 1-phosphate + NAD+ ⇌ D-Fructose 6-phosphate + H+ + NADH | cytosol | 1.1.1.17 | - | -
Mannose-6-phosphate isomerase | D-Mannose 6-phosphate ⇌ D-Fructose 6-phosphate | cytosol | 5.3.1.8 | WP_012577797.1 | -
Adenosine hydrolase | Adenosine + H2O → Adenine + D-Ribose | cytosol | 3.2.2.8 | G_WP_012576799_1 or WP_012578280.1 | -
Ribokinase | ATP + D-Ribose → ADP + H+ + Alpha-D-Ribose 5-phosphate | cytosol | 2.7.1.15 | G_WP_012576769_1 or WP_012577038.1 or WP_077323770.1 | -
Aldehyde dehydrogenase (phenylacetaldehyde, NAD) | H2O + NAD+ + Phenylacetaldehyde ⇌ 2 H+ + NADH + Phenylacetic acid | cytosol | 1.2.1.5 | WP_012578236.1 | -
Aldehyde dehydrogenase (acetaldehyde, NAD) | Acetaldehyde + H2O + NAD+ → Acetate + 2 H+ + NADH | cytosol | 1.2.1.5 | WP_012578236.1 | -
Aldehyde dehydrogenase (butanal, NAD) | Butanal + H2O + NAD+ → Butyrate (n-C4:0) + 2 H+ + NADH | cytosol | - | WP_012578236.1 | -
Butyraldehyde:ferredoxin oxidoreductase | Butanal + H2O + Ferredoxin (oxidized form 4:2) ⇌ Butyrate (n-C4:0) + 3 H+ + Ferredoxin (reduced form 4:2) | cytosol | - | - | -
4-methyl-2-oxopentaoate dehydrogenase (ferredoxin) | 4-Methyl-2-oxopentanoate + CoA + Ferredoxin (oxidized form 4:2) ⇌ CO2 + H+ + Isovaleryl-CoA + Ferredoxin (reduced form 4:2) | cytosol | - | - | -
3-methyl-2-oxobutanoate dehydrogenase (ferredoxin) | 3-Methyl-2-oxobutanoate + CoA + Ferredoxin (oxidized form 4:2) ⇌ CO2 + H+ + Isobutyryl-CoA + Ferredoxin (reduced form 4:2) | cytosol | - | - | -
3-methyl-2-oxopentanoate dehydrogenase (ferredoxin) | (S)-3-Methyl-2-oxopentanoate + CoA + Ferredoxin (oxidized form 4:2) ⇌ CO2 + H+ + 2-Methylbutanoyl-CoA + Ferredoxin (reduced form 4:2) | cytosol | - | - | -
6-phospho-beta-glucosidase | H2O + 6pgg c → D-Glucose 6-phosphate + D-Glucose | cytosol | - | - | -
3,5-cyclic-nucleotide phosphodiesterase | H2O + Cyclic diguanosine monophosphate → H+ + 5-Phosphoguanylyl(3->5)guanosine | cytosol | - | G_WP_012577032_1 or WP_012577089.1 | -
Cytidine hydrolase | Cytidine + H2O → Cytosine + D-Ribose | cytosol | 3.2.2.8 | G_WP_012577036_1 or WP_012577168.1 or WP_012578280.1 | -
Dihydroxyacetone phosphotransferase | Dihydroxyacetone + Phosphoenolpyruvate → Dihydroxyacetone phosphate + Pyruvate | cytosol | 2.7.1.121 | WP_012576628.1 | -
L-fuculose 1-phosphate aldolase | L-Fuculose 1-phosphate ⇌ Dihydroxyacetone phosphate + L-Lactaldehyde | cytosol | 4.1.2.17 | - | -
Glycerol-3-phosphate dehydrogenase (NADP) | Glycerol 3-phosphate + NADP+ ⇌ Dihydroxyacetone phosphate + H+ + NADPH | cytosol | 1.1.1.94 | WP_012576752.1 | -
Rhamnulose-1-phosphate aldolase | L-Rhamnulose 1-phosphate ⇌ Dihydroxyacetone phosphate + L-Lactaldehyde | cytosol | 4.1.2.19 | - | -
Tagatose-bisphosphate aldolase | D-Tagatose 1,6-biphosphate ⇌ Dihydroxyacetone phosphate + Glyceraldehyde 3-phosphate | cytosol | 4.1.2.40 | - | -
Lactaldehyde dehydrogenase | H2O + L-Lactaldehyde + NAD+ → 2 H+ + L-Lactate + NADH | cytosol | 1.2.1.22 | WP_012578236.1 | -
L-fucose isomerase | L-Fucose ⇌ L-fuculose | cytosol | 5.3.1.3 | - | -
L-fuculokinase | ATP + L-fuculose → ADP + L-Fuculose 1-phosphate + H+ | cytosol | 2.7.1.51 | WP_077323780.1 | -
Beta-fructofuranosidase | H2O + Sucrose 6-phosphate → D-Fructose + D-Glucose 6-phosphate | cytosol | 3.2.1.26 | WP_012577171.1 | -
Hexokinase (D-fructose:ATP) | ATP + D-Fructose → ADP + D-Fructose 6-phosphate + H+ | cytosol | 2.7.1.4 | G_WP_012577248_1 or WP_012577250.1 | -
L-galactonate oxidoreductase | L-Galactonate + NAD+ → H+ + NADH + D-Tagaturonate | cytosol | 1.1.1. | - | -
Glucuronate isomerase (D-galacturonate) | D-Galacturonate ⇌ D-Tagaturonate | cytosol | 5.3.1.12 | WP_012577066.1 | -
A-galactosidase (melibiose) | H2O + Melibiose → D-Galactose + D-Glucose | cytosol | 3.2.1.22 | WP_012578676.1 | -
Galactokinase | ATP + D-Galactose ⇌ ADP + Alpha-D-Galactose 1-phosphate + H+ | cytosol | 2.7.1.6 | WP_012578331.1 | -
UDPglucose--hexose-1-phosphate uridylyltransferase | Alpha-D-Galactose 1-phosphate + UDPglucose ⇌ D-Glucose 1-phosphate + UDPgalactose | cytosol | 2.7.7.12 | WP_012578332.1 | -
Maltodextrin phosphorylase (maltopentaose) | Maltopentaose + Phosphate ⇌ D-Glucose 1-phosphate + Maltotetraose | cytosol | 2.4.1.1 | WP_012576522.1 | -
Maltodextrin phosphorylase (maltohexaose) | Maltohexaose + Phosphate ⇌ D-Glucose 1-phosphate + Maltopentaose | cytosol | 2.4.1.1 | WP_012576522.1 | -
Maltodextrin phosphorylase (maltoheptaose) | Maltoheptaose + Phosphate ⇌ D-Glucose 1-phosphate + Maltohexaose | cytosol | 2.4.1.1 | WP_012576522.1 | -
Amylomaltase (maltohexaose) | Maltose + Maltohexaose → D-Glucose + Maltoheptaose | cytosol | 2.4.1.25 | G_WP_012576589_1 or WP_012578481.1 | -
Maltodextrin glucosidase (maltoheptaose) | H2O + Maltoheptaose → D-Glucose + Maltohexaose | cytosol | 3.2.1.20 | G_WP_012578670_1 or WP_077323630.1 | -
Maltodextrin glucosidase (maltohexaose) | H2O + Maltohexaose → D-Glucose + Maltopentaose | cytosol | 3.2.1.20 | G_WP_012578670_1 or WP_077323630.1 | -
Amylomaltase (maltopentaose) | Maltose + Maltopentaose → D-Glucose + Maltohexaose | cytosol | 2.4.1.25 | G_WP_012576589_1 or WP_012578481.1 | -
Maltodextrin glucosidase (maltopentaose) | H2O + Maltopentaose → D-Glucose + Maltotetraose | cytosol | 3.2.1.74 | G_WP_012578670_1 or WP_077323630.1 | -
Amylomaltase (maltotetraose) | Maltose + Maltotetraose → D-Glucose + Maltopentaose | cytosol | 2.4.1.25 | G_WP_012576589_1 or WP_012578481.1 | -
Maltodextrin glucosidase (maltotetraose) | H2O + Maltotetraose → D-Glucose + Maltotriose | cytosol | - | G_WP_012578670_1 or WP_077323630.1 | -
Amylomaltase (maltotriose) | Maltose + Maltotriose → D-Glucose + Maltotetraose | cytosol | 2.4.1.25 | G_WP_012576589_1 or WP_012578481.1 | -
Maltodextrin glucosidase (maltotriose) | H2O + Maltotriose → D-Glucose + Maltose | cytosol | 3.2.1.20 | G_WP_012578670_1 or WP_077323630.1 | -
Maltose trehalose isomerase | Trehalose ⇌ Maltose | cytosol | 5.4.99.16 | - | -
UDPglucose 4-epimerase | UDPglucose ⇌ UDPgalactose | cytosol | 5.1.3.2 | G_WP_007052365_1 or WP_012578433.1 | -
Galactitol-1-phosphate dehydrogenase | Galactitol 1-phosphate + NAD+ ⇌ H+ + NADH + D-Tagatose 6-phosphate | cytosol | 1.1.1.251, 1.1.1. | WP_012578198.1 | -
Phosphofructokinase | ATP + D-Tagatose 6-phosphate → ADP + H+ + D-Tagatose 1,6-biphosphate | cytosol | 2.7.1.56 | - | -
Glucuronate isomerase (D-glucuronate) | D-Glucuronate ⇌ D-Fructuronate | cytosol | 5.3.1.12 | WP_012577066.1 | -
Mannonate oxidoreductase | D-Mannonate + NAD+ ⇌ D-Fructuronate + H+ + NADH | cytosol | 1.1.1.57 | WP_012577065.1 | -
Hexokinase (D-mannose:ATP) | ATP + D-Mannose → ADP + H+ + D-Mannose 6-phosphate | cytosol | 2.7.1.7 | WP_012577250.1 | -
Phosphomannomutase | D-Mannose 1-phosphate ⇌ D-Mannose 6-phosphate | cytosol | 5.4.2.8 | WP_012578303.1 | -
Hydroxypyruvate isomerase | Hydroxypyruvate ⇌ 2-Hydroxy-3-oxopropanoate | cytosol | 5.3.1.22 | - | -
Hydroxypyruvate reductase (NADH) | H+ + Hydroxypyruvate + NADH → (R)-Glycerate + NAD+ | cytosol | 1.1.1.81 | WP_077323679.1 | -
Hydroxypyruvate reductase (NADPH) | H+ + Hydroxypyruvate + NADPH → (R)-Glycerate + NADP+ | cytosol | 1.1.1.81 | WP_077323679.1 | -
L-idonate 5-dehydrogenase | 5-Dehydro-D-gluconate + H+ + NADH ⇌ L-Idonate + NAD+ | cytosol | 1.1.1.366 | - | -
B-galactosidase | H2O + Lactose → D-Galactose + D-Glucose | cytosol | 3.2.1.23 | G_WP_012577023_1 or WP_012578561.1 or WP_012578637.1 | -
B-galactosidase | H2O + Lactose → D-Galactose + D-Glucose | periplasm | 3.2.1.23 | WP_012577023.1 | -
Malate decarboxylating oxidoreductase (decarboxylating) | D-Malate + NAD+ → CO2 + NADH + Pyruvate | cytosol | 1.1.1.83 | WP_012578339.1 | -
2-methylcitrate dehydratase | 2-Methylcitrate → Cis-2-Methylaconitate + H2O | cytosol | 4.2.1.79 | - | -
2-methylisocitrate dehydratase | Cis-2-Methylaconitate + H2O ⇌ Methylisocitrate | cytosol | 4.2.1.99 | WP_012577298.1 | -
D-mannonate hydrolyase | D-Mannonate → 2-Dehydro-3-deoxy-D-gluconate + H2O | cytosol | 4.2.1.8 | - | -
2-Oxobutanoate formate lyase | 2-Oxobutanoate + CoA → Formate + Propanoyl-CoA | cytosol | 2.3.1.54 | G_WP_012578014_1 or WP_014485011.1 or (G_WP_012578014_1 and WP_014485011.1) | -
Phosphate acetyltransferase | Phosphate + Propanoyl-CoA → CoA + Propanoyl phosphate | cytosol | 2.3.1.8 | WP_012578029.1 | -
Propionate kinase | ADP + Propanoyl phosphate ⇌ ATP + Propionate (n-C3:0) | cytosol | 2.7.2.15 | WP_012578030.1 | -
Phosphoglycolate phosphatase | 2-Phosphoglycolate + H2O → Glycolate + Phosphate | cytosol | 3.1.3.18 | WP_012578149.1 | -
Glycolate oxidase | Glycolate + Menaquinone 8 → Glyoxylate + Menaquinol 8 | cytosol | - | - | -
Glycolate oxidase | 2-Demethylmenaquinone 8 + Glycolate → 2-Demethylmenaquinol 8 + Glyoxylate | cytosol | - | - | -
L-rhamnose isomerase | L-Rhamnose ⇌ L-Rhamnulose | cytosol | 5.3.1.14 | - | -
Rhamnulokinase | ATP + L-Rhamnulose → ADP + H+ + L-Rhamnulose 1-phosphate | cytosol | 2.7.1.5 | - | -
Sucrose hydrolyzing enzyme | H2O + Sucrose → D-Fructose + D-Glucose | cytosol | 3.2.1.48 | G_WP_012577171_1 or WP_012578325.1 or WP_012578670.1 | -
Trehalose-6-phosphate hydrolase | H2O + Alpha,alpha'-Trehalose 6-phosphate → D-Glucose 6-phosphate + D-Glucose | cytosol | 3.2.1.93 | G_WP_012576587_1 or WP_012578670.1 | -
Uridine hydrolase | H2O + Uridine → D-Ribose + Uracil | cytosol | 3.2.2.3 | G_WP_012577036_1 or WP_012577168.1 or WP_012578280.1 | -
Xylose isomerase | D-Xylose ⇌ D-Xylulose | cytosol | 5.3.1.5 | - | -
Xylulokinase | ATP + D-Xylulose → ADP + H+ + D-Xylulose 5-phosphate | cytosol | 2.7.1.17 | G_WP_012576976_1 or WP_077323780.1 | -